AGORA2 Cutibacterium acnes HL005PA2: Transport, extracellular (part 3 of 3)
Organism: Cutibacterium acnes HL005PA2
462 reactions and 120 genes.

- Metronidazole [cytosol] → Metronidazole [extracellular space]. beta-glucuronidase reaction product export Metronidazole, no gene assigned.
- H+ [cytosol] + Nicotinate [cytosol] ⇌ H+ [extracellular space] + Nicotinate [extracellular space]. Nicotinic acid transport by proton symport reversible, no gene assigned.
- H+ [extracellular space] + Sodium [cytosol] ⇌ H+ [cytosol] + Sodium [extracellular space]. Sodium Proton Antiporter (H:Na Is 1:1), encoded by HMPREF9595_RS05555.
- Ammonium [extracellular space] ⇌ Ammonium [cytosol]. Transport of Ammonium ion (EC 3.2.1.18), no gene assigned.
- Nitrite [cytosol] + Nitrate [extracellular space] → Nitrite [extracellular space] + Nitrate [cytosol]. nitrate transport in via nitrite antiport, encoded by 765097.3.904_9.peg.
- Nisoldipine (M5) Glucuronide [extracellular space] → Nisoldipine (M5) Glucuronide [cytosol]. transport of D-Glucuronate Nisoldipine (M5) Glucuronide, encoded by 765097.3.1467_58.peg.
- Nisoldipine (M5) [cytosol] → Nisoldipine (M5) [extracellular space]. beta-glucuronidase reaction product export Nisoldipine (M5), no gene assigned.
- Norverapamil Glucuronide [extracellular space] → Norverapamil Glucuronide [cytosol]. transport of D-Glucuronate Norverapamil Glucuronide, encoded by 765097.3.1467_58.peg.
- Norverapamil [cytosol] → Norverapamil [extracellular space]. beta-glucuronidase reaction product export Norverapamil, no gene assigned.
- N-Hydroxylated Phenacetin Glucuronide [extracellular space] → N-Hydroxylated Phenacetin Glucuronide [cytosol]. transport of D-Glucuronate N-Hydroxylated Phenacetin Glucuronide, encoded by 765097.3.1467_58.peg.
- N-Hydroxylated Phenacetin [cytosol] → N-Hydroxylated Phenacetin [extracellular space]. beta-glucuronidase reaction product export N-Hydroxylated Phenacetin, no gene assigned.
- O2 [extracellular space] → O2 [cytosol]. O2 transport in via diffusion, no gene assigned.
- O-Desmethylepigalantamine Glucuronide [extracellular space] → O-Desmethylepigalantamine Glucuronide [cytosol]. transport of D-Glucuronate O-Desmethylepigalantamine Glucuronide, encoded by 765097.3.1467_58.peg.
- O-Desmethylepigalantamine [cytosol] → O-Desmethylepigalantamine [extracellular space]. beta-glucuronidase reaction product export O-Desmethylepigalantamine, no gene assigned.
- O-Desmethylgalantamine Glucuronide [extracellular space] → O-Desmethylgalantamine Glucuronide [cytosol]. transport of D-Glucuronate O-Desmethylgalantamine Glucuronide, encoded by 765097.3.1467_58.peg.
- O-Desmethylgalantamine [cytosol] → O-Desmethylgalantamine [extracellular space]. beta-glucuronidase reaction product export O-Desmethylgalantamine, no gene assigned.
- Etravarine Monohydroxylated Glucuronide (M7) [extracellular space] → Etravarine Monohydroxylated Glucuronide (M7) [cytosol]. transport of D-Glucuronate Etravarine Monohydroxylated Glucuronide (M7), encoded by 765097.3.1467_58.peg.
- Etravarine Monohydroxylated (M1, M2, M3) [cytosol] → Etravarine Monohydroxylated (M1, M2, M3) [extracellular space]. beta-glucuronidase reaction product export Etravarine Monohydroxylated (M1  M2  M3), no gene assigned.
- Phenobarbital O-Glucuronide [extracellular space] → Phenobarbital O-Glucuronide [cytosol]. transport of D-Glucuronate Phenobarbital O-Glucuronide, encoded by 765097.3.1467_58.peg.
- P-Hydroxyphenobarbital [cytosol] → P-Hydroxyphenobarbital [extracellular space]. beta-glucuronidase reaction product export P-Hydroxyphenobarbital, no gene assigned.
- oxalate(2-) [cytosol] → oxalate(2-) [extracellular space]. Oxalate secretion by diffusion, no gene assigned.
- ATP [cytosol] + H2O [cytosol] + Lead [cytosol] → ADP [cytosol] + H+ [cytosol] + Lead [extracellular space] + phosphate [cytosol]. Lead (Pb+2) ABC transporter, encoded by HMPREF9595_RS00345 or HMPREF9595_RS03950.
- H+ [extracellular space] + L-phenylalanine [extracellular space] ⇌ H+ [cytosol] + L-phenylalanine [cytosol]. L-phenylalanine reversible transport via proton symport, encoded by 765097.3.130_17.peg or 765097.3.507_17.peg.
- 3-(3-Hydroxyphenyl)Propionate Glucuronide [extracellular space] → 3-(3-Hydroxyphenyl)Propionate Glucuronide [cytosol]. transport of D-Glucuronate 3-(3-hydroxyphenyl)propionate glucuronide, encoded by 765097.3.1467_58.peg.
- p-hydroxyphenylpropionic acid [cytosol] → p-hydroxyphenylpropionic acid [extracellular space]. beta-glucuronidase reaction product export 3-(3-hydroxyphenyl)propionate, no gene assigned.
- Phenacetin Glucuronide [extracellular space] → Phenacetin Glucuronide [cytosol]. transport of D-Glucuronate Phenacetin Glucuronide, encoded by 765097.3.1467_58.peg.
- Pimelate [extracellular space] ⇌ Pimelate [cytosol]. pimelate transport via diffusion, reversible, no gene assigned.
- ATP [cytosol] + H2O [cytosol] + phosphate [extracellular space] → ADP [cytosol] + H+ [cytosol] + 2 phosphate [cytosol]. phosphate transport via ABC system (EC 3.6.3.27), encoded by HMPREF9595_RS06040 and HMPREF9595_RS06045 and HMPREF9595_RS06050 and HMPREF9595_RS06035.
- H+ [extracellular space] + phosphate [extracellular space] ⇌ H+ [cytosol] + phosphate [cytosol]. Transport of Orthophosphate (EC 3.2.1.18), encoded by HMPREF9595_RS10460.
- Sodium [extracellular space] + (R)-Pantothenate [extracellular space] → Sodium [cytosol] + (R)-Pantothenate [cytosol]. Pantothenate sodium symporter, no gene assigned.
- H+ [cytosol] + Propionate [cytosol] ⇌ H+ [extracellular space] + Propionate [extracellular space]. Propionate transport via proton symport reversible, no gene assigned.
- Diphosphate [cytosol] → Diphosphate [extracellular space]. Diphosphate exporter, encoded by HMPREF9595_RS10460.
- Probenecid Acyl Beta-D-Glucuronide [extracellular space] → Probenecid Acyl Beta-D-Glucuronide [cytosol]. transport of D-Glucuronate Probenecid Acyl Beta-D-Glucuronide, encoded by 765097.3.1467_58.peg.
- Probenecid [cytosol] → Probenecid [extracellular space]. beta-glucuronidase reaction product export Probenecid, no gene assigned.
- Prontosil Glucuronide [extracellular space] → Prontosil Glucuronide [cytosol]. transport of D-Glucuronate Prontosil Glucuronide, encoded by 765097.3.1467_58.peg.
- Prontosil [cytosol] → Prontosil [extracellular space]. beta-glucuronidase reaction product export Prontosil, no gene assigned.
- Propranolol Glucuronide [extracellular space] → Propranolol Glucuronide [cytosol]. transport of D-Glucuronate Propranolol Glucuronide, encoded by 765097.3.1467_58.peg.
- Propranolol [cytosol] → Propranolol [extracellular space]. beta-glucuronidase reaction product export Propranolol, no gene assigned.
- ATP [cytosol] + H2O [cytosol] + L-proline [extracellular space] → ADP [cytosol] + H+ [cytosol] + phosphate [cytosol] + L-proline [cytosol]. L-proline transport via ABC system, encoded by (HMPREF9595_RS06345 or HMPREF9595_RS02900) or HMPREF9595_RS06330.
- Paroxetine Mii Glucuronide [extracellular space] → Paroxetine Mii Glucuronide [cytosol]. transport of D-Glucuronate Paroxetine Mii Glucuronide, encoded by 765097.3.1467_58.peg.
- Paroxetine Mii [cytosol] → Paroxetine Mii [extracellular space]. beta-glucuronidase reaction product export Paroxetine Mii, no gene assigned.
- Paroxetine Mi Glucuronide [extracellular space] → Paroxetine Mi Glucuronide [cytosol]. transport of D-Glucuronate Paroxetine Mi Glucuronide, encoded by 765097.3.1467_58.peg.
- Paroxetine Mi [cytosol] → Paroxetine Mi [extracellular space]. beta-glucuronidase reaction product export Paroxetine Mi, no gene assigned.
- pitavastatin-glucuronide [extracellular space] → pitavastatin-glucuronide [cytosol]. transport of D-Glucuronate pitavastatin-glucuronide, encoded by 765097.3.1467_58.peg.
- pitavastatin [cytosol] → pitavastatin [extracellular space]. beta-glucuronidase reaction product export pitavastatin, no gene assigned.
- pravastatin glucuronide [extracellular space] → pravastatin glucuronide [cytosol]. transport of D-Glucuronate pravastatin glucuronide, encoded by 765097.3.1467_58.peg.
- pravastatin [cytosol] → pravastatin [extracellular space]. beta-glucuronidase reaction product export pravastatin, no gene assigned.
- ATP [cytosol] + H2O [cytosol] + Pyridoxine [extracellular space] → ADP [cytosol] + H+ [cytosol] + phosphate [cytosol] + Pyridoxine [cytosol]. Pyridoxine transport via ECF transporter, no gene assigned.
- Lactam N-Glucuronide Of R406 [extracellular space] → Lactam N-Glucuronide Of R406 [cytosol]. transport of D-Glucuronate Lactam N-Glucuronide Of R406, encoded by 765097.3.1467_58.peg.
- R406 [cytosol] → R406 [extracellular space]. beta-glucuronidase reaction product export R406, no gene assigned.
- Glucuronide R529 [extracellular space] → Glucuronide R529 [cytosol]. transport of D-Glucuronate Glucuronide R529, encoded by 765097.3.1467_58.peg.
- R529 [cytosol] → R529 [extracellular space]. beta-glucuronidase reaction product export R529, no gene assigned.
- regorafenib-N-ß-glucuronide [extracellular space] → regorafenib-N-ß-glucuronide [cytosol]. Transport of regorafenib-glucuronide, encoded by 765097.3.1467_58.peg.
- Regorafenib [cytosol] → Regorafenib [extracellular space]. beta-glucuronidase reaction product export regorafenib, no gene assigned.
- Repaglinide Acyl-Beta-D-Glucuronide [extracellular space] → Repaglinide Acyl-Beta-D-Glucuronide [cytosol]. transport of D-Glucuronate Repaglinide Acyl-Beta-D-Glucuronide, encoded by 765097.3.1467_58.peg.
- Repaglinide [cytosol] → Repaglinide [extracellular space]. beta-glucuronidase reaction product export Repaglinide, no gene assigned.
- SKF 104557 Carbamyl Glucuronide [extracellular space] → SKF 104557 Carbamyl Glucuronide [cytosol]. transport of D-Glucuronate SKF 104557 Carbamyl Glucuronide, encoded by 765097.3.1467_58.peg.
- SKF 104557 (N-Despropyl Ropinirole) [cytosol] → SKF 104557 (N-Despropyl Ropinirole) [extracellular space]. beta-glucuronidase reaction product export SKF 104557  (N-Despropyl Ropinirole), no gene assigned.
- SKF 96990 Glucuronide [extracellular space] → SKF 96990 Glucuronide [cytosol]. transport of D-Glucuronate SKF 96990 Glucuronide, encoded by 765097.3.1467_58.peg.
- SKF 96990 [cytosol] → SKF 96990 [extracellular space]. beta-glucuronidase reaction product export SKF 96990, no gene assigned.
- SKF 89124 Glucuronide [extracellular space] → SKF 89124 Glucuronide [cytosol]. transport of D-Glucuronate SKF 89124 Glucuronide, encoded by 765097.3.1467_58.peg.
- Hydroxy Ropinirole [cytosol] → Hydroxy Ropinirole [extracellular space]. beta-glucuronidase reaction product export Hydroxy Ropinirole, no gene assigned.
- rosuvastatin-glucuronide [extracellular space] → rosuvastatin-glucuronide [cytosol]. transport of D-Glucuronate rosuvastatin-glucuronide, encoded by 765097.3.1467_58.peg.
- rosuvastatin [cytosol] → rosuvastatin [extracellular space]. beta-glucuronidase reaction product export rosuvastatin, no gene assigned.
- R-6-Hydroxywarfarin Glucuronate [extracellular space] → R-6-Hydroxywarfarin Glucuronate [cytosol]. transport of D-Glucuronate R-6-Hydroxywarfarin Glucuronate, encoded by 765097.3.1467_58.peg.
- R-6-Hydroxywarfarin [cytosol] → R-6-Hydroxywarfarin [extracellular space]. beta-glucuronidase reaction product export R-6-Hydroxywarfarin, no gene assigned.
- R-7-Hydroxy Warfarin Glucuronate [extracellular space] → R-7-Hydroxy Warfarin Glucuronate [cytosol]. transport of D-Glucuronate R-7-Hydroxy Warfarin Glucuronate, encoded by 765097.3.1467_58.peg.
- R-7-Hydroxywarfarin [cytosol] → R-7-Hydroxywarfarin [extracellular space]. beta-glucuronidase reaction product export R-7-Hydroxywarfarin, no gene assigned.
- R-8-Hydroxywarfarin Glucuronate [extracellular space] → R-8-Hydroxywarfarin Glucuronate [cytosol]. transport of D-Glucuronate R-8-Hydroxywarfarin Glucuronate, encoded by 765097.3.1467_58.peg.
- R-8-Hydroxywarfarin [cytosol] → R-8-Hydroxywarfarin [extracellular space]. beta-glucuronidase reaction product export R-8-Hydroxywarfarin, no gene assigned.
- Phosphoenolpyruvate [cytosol] + Salicin [extracellular space] → Pyruvate [cytosol] + Salicin 6-phosphate [cytosol]. salicin transport via PEP:Pyr PTS, encoded by unknown gene and HMPREF9595_RS08955 and HMPREF9595_RS06100 and HMPREF9595_RS08955 and HMPREF9595_RS08955.
- Phosphoenolpyruvate [cytosol] + D-glucitol [extracellular space] → Pyruvate [cytosol] + D-Sorbitol 6-phosphate [cytosol]. D sorbitol transport via PEPPyr PTS, encoded by HMPREF9595_RS06100 and unknown genes and (HMPREF9595_RS06120 or HMPREF9595_RS02865) and HMPREF9595_RS02870.
- Sb-611855 (Intermediate Of M3) [cytosol] → Sb-611855 (Intermediate Of M3) [extracellular space]. beta-glucuronidase reaction product export Sb-611855 (Intermediate Of M3), no gene assigned.
- Sb_Y (Intermediate Of M4) [cytosol] → Sb_Y (Intermediate Of M4) [extracellular space]. beta-glucuronidase reaction product export Sb_Y (Intermediate Of M4), no gene assigned.
- SCH 488128 [extracellular space] → SCH 488128 [cytosol]. transport of D-Glucuronate SCH 488128, encoded by 765097.3.1467_58.peg.
- SCH 57871 Glucuronide [extracellular space] → SCH 57871 Glucuronide [cytosol]. transport of D-Glucuronate SCH 57871 Glucuronide, encoded by 765097.3.1467_58.peg.
- SCH 57871 [cytosol] → SCH 57871 [extracellular space]. beta-glucuronidase reaction product export SCH 57871, no gene assigned.
- Nw 1689 Acyl Glucuronide [extracellular space] → Nw 1689 Acyl Glucuronide [cytosol]. transport of D-Glucuronate Nw 1689 Acyl Glucuronide, encoded by 765097.3.1467_58.peg.
- Nw 1689 (N-Dealkylated Safinamide) [cytosol] → Nw 1689 (N-Dealkylated Safinamide) [extracellular space]. beta-glucuronidase reaction product export Nw 1689 (N-Dealkylated Safinamide), no gene assigned.
- Sulfathiazole Glucuronide [extracellular space] → Sulfathiazole Glucuronide [cytosol]. transport of D-Glucuronate Sulfathiazole Glucuronide, encoded by 765097.3.1467_58.peg.
- Sulfathiazole [cytosol] → Sulfathiazole [extracellular space]. beta-glucuronidase reaction product export Sulfathiazole, no gene assigned.
- simvastatin-acyl-glucuronide [extracellular space] → simvastatin-acyl-glucuronide [cytosol]. transport of D-Glucuronate simvastatin-acyl-glucuronide, encoded by 765097.3.1467_58.peg.
- 2-Sulfamoylacetylphenol Glucuronide [extracellular space] → 2-Sulfamoylacetylphenol Glucuronide [cytosol]. transport of D-Glucuronate 2-Sulfamoylacetylphenol Glucuronide, encoded by 765097.3.1467_58.peg.
- 2-Sulfamoylacetylphenol [cytosol] → 2-Sulfamoylacetylphenol [extracellular space]. beta-glucuronidase reaction product export 2-Sulfamoylacetylphenol, no gene assigned.
- simvastatin dihydroxy acid form [cytosol] → simvastatin dihydroxy acid form [extracellular space]. beta-glucuronidase reaction product export simvastatin dihydroxy acid form, no gene assigned.
- SN38 glucuronide [extracellular space] → SN38 glucuronide [cytosol]. transport of D-Glucuronate SN38 glucuronide, encoded by 765097.3.1467_58.peg.
- SN-38 [cytosol] → SN-38 [extracellular space]. beta-glucuronidase reaction product export SN-38 (active metabolite of irinotecan), no gene assigned.
- H+ [extracellular space] + sulfate [extracellular space] ⇌ H+ [cytosol] + sulfate [cytosol]. sulfate transport in via proton symport, no gene assigned.
- ATP [cytosol] + H2O [cytosol] + Spermidine [extracellular space] → ADP [cytosol] + H+ [cytosol] + phosphate [cytosol] + Spermidine [cytosol]. spermidine transport via ABC system (EC 3.6.3.31), no gene assigned.
- Sulfinpyrazone Glucuronide [extracellular space] → Sulfinpyrazone Glucuronide [cytosol]. transport of D-Glucuronate Sulfinpyrazone Glucuronide, encoded by 765097.3.1467_58.peg.
- Sulfinpyrazone Sulfone Glucuronide [extracellular space] → Sulfinpyrazone Sulfone Glucuronide [cytosol]. transport of D-Glucuronate Sulfinpyrazone Sulfone Glucuronide, encoded by 765097.3.1467_58.peg.
- Sulfinpyrazone Sulfone [cytosol] → Sulfinpyrazone Sulfone [extracellular space]. beta-glucuronidase reaction product export Sulfinpyrazone Sulfone, no gene assigned.
- Sulfinpyrazone [cytosol] → Sulfinpyrazone [extracellular space]. beta-glucuronidase reaction product export Sulfinpyrazone, no gene assigned.
- Sitagliptin M3 (Ether Glucuronide Conjugate Of A Hydroxylated Derivative) [extracellular space] → Sitagliptin M3 (Ether Glucuronide Conjugate Of A Hydroxylated Derivative) [cytosol]. transport of D-Glucuronate Sitagliptin M3 (Ether Glucuronide Conjugate Of A Hydroxylated Derivative), encoded by 765097.3.1467_58.peg.
- Sitagliptin M4 (N-Carbomyl Glucuronide Conjugate) [extracellular space] → Sitagliptin M4 (N-Carbomyl Glucuronide Conjugate) [cytosol]. transport of D-Glucuronate Sitagliptin M4 (N-Carbomyl Glucuronide Conjugate), encoded by 765097.3.1467_58.peg.
- Sitagliptin [cytosol] → Sitagliptin [extracellular space]. beta-glucuronidase reaction product export Sitagliptin, no gene assigned.
- H+ [extracellular space] + Succinate [extracellular space] ⇌ H+ [cytosol] + Succinate [cytosol]. succinate transport via proton symport, no gene assigned.
- Phosphoenolpyruvate [cytosol] + Sucrose [extracellular space] → Pyruvate [cytosol] + Sucrose 6-phosphate [cytosol]. sucrose transport via PEP:Pyr PTS (EC 2.7.1.69), encoded by unknown genes and HMPREF9595_RS06100 and unknown gene.
- S-4-Hydroxywarfarin Glucuronate [extracellular space] → S-4-Hydroxywarfarin Glucuronate [cytosol]. transport of D-Glucuronate S-4-Hydroxywarfarin Glucuronate, encoded by 765097.3.1467_58.peg.
- S-4-Hydroxywarfarin [cytosol] → S-4-Hydroxywarfarin [extracellular space]. beta-glucuronidase reaction product export S-4-Hydroxywarfarin, no gene assigned.
- S-6-Hydroxywarfarin Glucuronate [extracellular space] → S-6-Hydroxywarfarin Glucuronate [cytosol]. transport of D-Glucuronate S-6-Hydroxywarfarin Glucuronate, encoded by 765097.3.1467_58.peg.
- S-6-Hydroxywarfarin [cytosol] → S-6-Hydroxywarfarin [extracellular space]. beta-glucuronidase reaction product export S-6-Hydroxywarfarin, no gene assigned.
- N-(2-Methyl-3-Chlorophenyl)-Anthranilic Acid [extracellular space] → N-(2-Methyl-3-Chlorophenyl)-Anthranilic Acid [cytosol]. transport of D-Glucuronate N-(2-Methyl-3-Chlorophenyl)-Anthranilic Acid, encoded by 765097.3.1467_58.peg.
- Troglitazone Glucuronide [extracellular space] → Troglitazone Glucuronide [cytosol]. transport of D-Glucuronate Troglitazone Glucuronide, encoded by 765097.3.1467_58.peg.
- Troglitazone [cytosol] → Troglitazone [extracellular space]. beta-glucuronidase reaction product export Troglitazone, no gene assigned.
- H+ [cytosol] + Thiamin [extracellular space] ⇌ H+ [extracellular space] + Thiamin [cytosol]. Thiamine Transport in via Proton Antiport, encoded by HMPREF9595_RS03625 or HMPREF9595_RS00180.
- thiomethyl-sulphoxide-conjugate-acetaminophen [cytosol] → thiomethyl-sulphoxide-conjugate-acetaminophen [extracellular space]. beta-glucuronidase reaction product export thiomethyl-sulphoxide-conjugate-acetaminophen, no gene assigned.
- Tolfenamic Acid 1A [cytosol] → Tolfenamic Acid 1A [extracellular space]. beta-glucuronidase reaction product export Tolfenamic Acid 1A, no gene assigned.
- Tolfenamic Acid 1B [cytosol] → Tolfenamic Acid 1B [extracellular space]. beta-glucuronidase reaction product export Tolfenamic Acid 1B, no gene assigned.
- Tolfenamic Acid 1X [cytosol] → Tolfenamic Acid 1X [extracellular space]. beta-glucuronidase reaction product export Tolfenamic Acid 1X, no gene assigned.
- Tolfenamic Acid 2A [cytosol] → Tolfenamic Acid 2A [extracellular space]. beta-glucuronidase reaction product export Tolfenamic Acid 2A, no gene assigned.
- Tolfenamic Acid 2 [cytosol] → Tolfenamic Acid 2 [extracellular space]. beta-glucuronidase reaction product export Tolfenamic Acid 2, no gene assigned.
- Tolfenamic Acid 3 [cytosol] → Tolfenamic Acid 3 [extracellular space]. beta-glucuronidase reaction product export Tolfenamic Acid 3, no gene assigned.
- Tolfenamic Acid 4 [cytosol] → Tolfenamic Acid 4 [extracellular space]. beta-glucuronidase reaction product export Tolfenamic Acid 4, no gene assigned.
- N-(2-Hydroxymethyl-3-Chlorophenyl)-Anthranilic Acid [extracellular space] → N-(2-Hydroxymethyl-3-Chlorophenyl)-Anthranilic Acid [cytosol]. transport of D-Glucuronate N-(2-Hydroxymethyl-3-Chlorophenyl)-Anthranilic Acid, encoded by 765097.3.1467_58.peg.
- N-(2-Hydroxymethyl-3-Chloro-4-Hydroxyphenyl)-Anthranilic Acid [extracellular space] → N-(2-Hydroxymethyl-3-Chloro-4-Hydroxyphenyl)-Anthranilic Acid [cytosol]. transport of D-Glucuronate N-(2-Hydroxymethyl-3-Chloro-4-Hydroxyphenyl)-Anthranilic Acid, encoded by 765097.3.1467_58.peg.
- N-(2-Formyl-3-Chlorophenyl) Anthranilic Acid [extracellular space] → N-(2-Formyl-3-Chlorophenyl) Anthranilic Acid [cytosol]. transport of D-Glucuronate N-(2-Formyl-3-Chlorophenyl) Anthranilic Acid, encoded by 765097.3.1467_58.peg.
- Tolfenamic Acid M4A [extracellular space] → Tolfenamic Acid M4A [cytosol]. transport of D-Glucuronate Tolfenamic Acid M4A, encoded by 765097.3.1467_58.peg.
- N-(2-Methyl-3- Chloro-4-Hydroxyphenyl)-Anthranilic Acid [extracellular space] → N-(2-Methyl-3- Chloro-4-Hydroxyphenyl)-Anthranilic Acid [cytosol]. transport of D-Glucuronate N-(2-Methyl-3- Chloro-4-Hydroxyphenyl)-Anthranilic Acid, encoded by 765097.3.1467_58.peg.
- Tolfenamic Acid M5A [extracellular space] → Tolfenamic Acid M5A [cytosol]. transport of D-Glucuronate Tolfenamic Acid M5A, encoded by 765097.3.1467_58.peg.
- Tolfenamic Acid M5B [extracellular space] → Tolfenamic Acid M5B [cytosol]. transport of D-Glucuronate Tolfenamic Acid M5B, encoded by 765097.3.1467_58.peg.
- N-(2-Carboxy-3-Chlorophenyl)-Anthranilic Acid [extracellular space] → N-(2-Carboxy-3-Chlorophenyl)-Anthranilic Acid [cytosol]. transport of D-Glucuronate N-(2-Carboxy-3-Chlorophenyl)-Anthranilic Acid, encoded by 765097.3.1467_58.peg.
- N-(2-Methyl-3-Chloro-4-Metoxyphenyl)-Anthranilic Acid [extracellular space] → N-(2-Methyl-3-Chloro-4-Metoxyphenyl)-Anthranilic Acid [cytosol]. transport of D-Glucuronate N-(2-Methyl-3-Chloro-4-Metoxyphenyl)-Anthranilic Acid, encoded by 765097.3.1467_58.peg.
- Tolfenamic Acid [cytosol] → Tolfenamic Acid [extracellular space]. beta-glucuronidase reaction product export Tolfenamic Acid, no gene assigned.
- Telmisartan Glucuronide [extracellular space] → Telmisartan Glucuronide [cytosol]. transport of D-Glucuronate Telmisartan Glucuronide, encoded by 765097.3.1467_58.peg.
- Telmisartan [cytosol] → Telmisartan [extracellular space]. beta-glucuronidase reaction product export Telmisartan, no gene assigned.
- thiomethyl-conjugate-acetaminophen [cytosol] → thiomethyl-conjugate-acetaminophen [extracellular space]. beta-glucuronidase reaction product export thiomethyl-conjugate-acetaminophen, no gene assigned.
- Tolcapone N-Acetyl Amino Glucuronide [extracellular space] → Tolcapone N-Acetyl Amino Glucuronide [cytosol]. transport of D-Glucuronate Tolcapone N-Acetyl Amino Glucuronide, encoded by 765097.3.1467_58.peg.
- Tolcapone N-Acetyl Amino Metabolite [cytosol] → Tolcapone N-Acetyl Amino Metabolite [extracellular space]. beta-glucuronidase reaction product export Tolcapone N-Acetyl Amino Metabolite, no gene assigned.
- Tolcapone Amine Glucuronide [extracellular space] → Tolcapone Amine Glucuronide [cytosol]. transport of D-Glucuronate Tolcapone Amine Glucuronide, encoded by 765097.3.1467_58.peg.
- Tolcapone Amine Derivative [cytosol] → Tolcapone Amine Derivative [extracellular space]. beta-glucuronidase reaction product export Tolcapone Amine Derivative, no gene assigned.
- Tolcapone 3-Beta-D-Glucuronide [extracellular space] → Tolcapone 3-Beta-D-Glucuronide [cytosol]. transport of D-Glucuronate Tolcapone 3-Beta-D-Glucuronide, encoded by 765097.3.1467_58.peg.
- Tolcapone [cytosol] → Tolcapone [extracellular space]. beta-glucuronidase reaction product export Tolcapone?è, no gene assigned.
- Tempol Hydroxylamine [cytosol] → Tempol Hydroxylamine [extracellular space]. beta-glucuronidase reaction product export Tempol Hydroxylamine, no gene assigned.
- Tempol 1-O-Glucuronide And 4-O-Glucoside [extracellular space] → Tempol 1-O-Glucuronide And 4-O-Glucoside [cytosol]. transport of D-Glucuronate Tempol 1-O-Glucuronide And 4-O-Glucoside, encoded by 765097.3.1467_58.peg.
- Tempol 4-O-Glucuronide [extracellular space] → Tempol 4-O-Glucuronide [cytosol]. transport of D-Glucuronate Tempol 4-O-Glucuronide, encoded by 765097.3.1467_58.peg.
- Tempol 4-O-Glucoside [cytosol] → Tempol 4-O-Glucoside [extracellular space]. beta-glucuronidase reaction product export Tempol 4-O-Glucoside, no gene assigned.
- Phosphoenolpyruvate [cytosol] + Trehalose [extracellular space] → Pyruvate [cytosol] + alpha,alpha-Trehalose 6-phosphate [cytosol]. trehalose transport via PEP:Pyr PTS (EC 2.7.1.69), encoded by HMPREF9595_RS06100 and unknown genes.
- H+ [extracellular space] + L-tryptophan [extracellular space] ⇌ H+ [cytosol] + L-tryptophan [cytosol]. L-tryptophan reversible transport via proton symport, encoded by 765097.3.130_17.peg or 765097.3.507_17.peg.
- thiomethyl-sulphoxide-acetaminophen-glucuronide [extracellular space] → thiomethyl-sulphoxide-acetaminophen-glucuronide [cytosol]. transport of D-Glucuronate thiomethyl-sulphoxide-acetaminophen-glucuronide, encoded by 765097.3.1467_58.peg.
- H+ [extracellular space] + L-tyrosine [extracellular space] ⇌ H+ [cytosol] + L-tyrosine [cytosol]. L-tyrosine reversible transport via proton symport, encoded by 765097.3.130_17.peg or 765097.3.507_17.peg.
- H+ [extracellular space] + uracil [extracellular space] ⇌ H+ [cytosol] + uracil [cytosol]. uracil transport in via proton symport reversible, encoded by (HMPREF9595_RS03625 or HMPREF9595_RS00180) or HMPREF9595_RS06920.
- H+ [extracellular space] + L-valine [extracellular space] ⇌ H+ [cytosol] + L-valine [cytosol]. L-valine reversible transport via proton symport, encoded by HMPREF9595_RS10555.
- Sodium [extracellular space] + L-valine [extracellular space] → Sodium [cytosol] + L-valine [cytosol]. L-Valine Transport in via Sodium Symport, encoded by 765097.3.120_27.peg.
- 16-Glucuronide-estriol [extracellular space] → 16-Glucuronide-estriol [cytosol]. Transport of estriol-16-glucuronide, encoded by 765097.3.1467_58.peg.
- Riboflavin [extracellular space] ⇌ Riboflavin [cytosol]. Postulated Transport Reaction, encoded by 765097.3.1714.peg.
- L-arginine [extracellular space] + Ornithine [cytosol] ⇌ L-arginine [cytosol] + Ornithine [extracellular space]. Y+Lat2 Utilized Transport, encoded by 765097.3.1668.peg.
- Chloride [extracellular space] ⇌ Chloride [cytosol]. Major Facilitator(MFS) TCDB:2.A.1.14.6, encoded by WP_002545396.1 or HMPREF9595_RS00405 or WP_002515888.1 or HMPREF9595_RS04790.
- H+ [extracellular space] + L-serine [extracellular space] → H+ [cytosol] + L-serine [cytosol]. Major Facilitator (Mfs) Tcdb:2.A.18.8.1, no gene assigned.
- L-serine [extracellular space] ⇌ L-serine [cytosol]. Major Facilitator (Mfs) Tcdb:2.A.1.44.1, encoded by 765097.3.1201_12.peg or 765097.3.1202_12.peg.
- ATP [cytosol] + Cu2+ [extracellular space] + H2O [cytosol] → ADP [cytosol] + Cu2+ [cytosol] + H+ [cytosol] + phosphate [cytosol]. Copper transport via ABC system (EC 3.6.3.4), encoded by HMPREF9595_RS03950 or HMPREF9595_RS00345.
- ATP [cytosol] + Cu2+ [cytosol] + H2O [cytosol] → ADP [cytosol] + Cu2+ [extracellular space] + H+ [cytosol] + phosphate [cytosol]. Copper export via ATPase (EC 3.6.3, 3.6.3.4), encoded by HMPREF9595_RS00345 or HMPREF9595_RS03950.
- Hesperetin 3-O-Glucuronide (Aglycone Of Hesperidin) [extracellular space] → Hesperetin 3-O-Glucuronide (Aglycone Of Hesperidin) [cytosol]. transport of D-Glucuronate Hesperetin 3-O-Glucuronide (Aglycone Of Hesperidin), encoded by 765097.3.1467_58.peg.
- Hesperetin 3-O-Glucuronide (Aglycone Of Hesperidin) [cytosol] → Hesperetin 3-O-Glucuronide (Aglycone Of Hesperidin) [extracellular space]. beta-glucuronidase reaction product export Hesperetin 3-O-Glucuronide (Aglycone Of Hesperidin), no gene assigned.
- Hesperetin 7-O-Glucuronide (Aglycone Of Hesperidin) [extracellular space] → Hesperetin 7-O-Glucuronide (Aglycone Of Hesperidin) [cytosol]. transport of D-Glucuronate Hesperetin 7-O-Glucuronide (Aglycone Of Hesperidin), encoded by 765097.3.1467_58.peg.
- Hesperetin 7-O-Glucuronide (Aglycone Of Hesperidin) [cytosol] → Hesperetin 7-O-Glucuronide (Aglycone Of Hesperidin) [extracellular space]. beta-glucuronidase reaction product export Hesperetin 7-O-Glucuronide (Aglycone Of Hesperidin), no gene assigned.
- ATP [cytosol] + H2O [cytosol] + magnesium [extracellular space] → ADP [cytosol] + H+ [cytosol] + magnesium [cytosol] + phosphate [cytosol]. magnesium transport via ABC system (EC 3.6.3.2), no gene assigned.
- magnesium [cytosol] ⇌ magnesium [extracellular space]. magnesium transport in/out via permease (no H+), encoded by (WP_002515179.1 or WP_002516543.1) or HMPREF9595_RS00475.
- ATP [cytosol] + H2O [cytosol] + D-ribose [cytosol] → ADP [cytosol] + H+ [cytosol] + phosphate [cytosol] + D-ribose [extracellular space]. D-ribose transport out via ABC system, encoded by HMPREF9595_RS04485 and HMPREF9595_RS04475 and HMPREF9595_RS04495 and HMPREF9595_RS04480.
- ATP [cytosol] + H2O [cytosol] + D-ribose [extracellular space] → ADP [cytosol] + H+ [cytosol] + phosphate [cytosol] + D-ribose [cytosol]. D-ribose transport via ABC system (EC 3.6.3.17), encoded by HMPREF9595_RS04480 and HMPREF9595_RS04495 and HMPREF9595_RS04475 and HMPREF9595_RS04485.
- N-(2-Methyl-3-Chloro-5-Hydroxyphenyl)-Anthranilic Acid [extracellular space] → N-(2-Methyl-3-Chloro-5-Hydroxyphenyl)-Anthranilic Acid [cytosol]. transport of D-Glucuronate N-(2-Methyl-3-Chloro-5-Hydroxyphenyl)-Anthranilic Acid, encoded by 765097.3.1467_58.peg.
- N-(2-Methyl-3-Chloro-5-Hydroxyphenyl)-Anthranilic Acid [cytosol] → N-(2-Methyl-3-Chloro-5-Hydroxyphenyl)-Anthranilic Acid [extracellular space]. beta-glucuronidase reaction product export N-(2-Methyl-3-Chloro-5-Hydroxyphenyl)-Anthranilic Acid, no gene assigned.